Novobiocin biosynthesis in Sinorhizobium medicae (strain WSM419)
Subsystem of Path2Models BMID000000141224, a genome-scale metabolic model of Sinorhizobium medicae (strain WSM419). It holds 2 reactions and 9 genes.
The model assigns no subsystems; reactions are grouped by the KEGG pathway of their KEGG reaction, so a group may be only a fragment of its pathway. Arrows are two-way because the pipeline did not curate directions.

- 2-oxoglutarate + L-tyrosine zwitterion <=> 3-(4-hydroxyphenyl)pyruvate + L-glutamate in the intracellular. L-tyrosine:2-oxoglutarate aminotransferase (EC 2.6.1.1, 2.6.1.5, 2.6.1.57, 2.6.1.9), encoded by Smed_2233 or Smed_3160 or Smed_0665 or Smed_2550 or Smed_3123 or Smed_6316 or Smed_3509.
- prephenate + NAD(+) <=> NADH(2-) + CO(2) + 3-(4-hydroxyphenyl)pyruvate in the intracellular. Prephenate:NAD+ oxidoreductase(decarboxylating) (EC 1.3.1.12, 1.3.1.43, 1.3.1.52), encoded by Smed_2549 or MetaCyc_GJAL_2590_MONOMER.

Genes: Smed_2233, Smed_3160, Smed_0665, Smed_2550, Smed_3123, Smed_6316, Smed_3509, Smed_2549, MetaCyc_GJAL_2590_MONOMER